One subsystem of Model Exported from COBRA Toolbox (emilpaulitz/PCM), a genome-scale metabolic model of an organism or community that the file does not name: 7 reactions and 5 genes.

1. rxn07456, EC 6.3.5.5
   2 Adenosine 5-triphosphate + Bicarbonate + Ammonia => 2 Adenosine 5-diphosphate + Orthophosphate + 2 H+, proton + Carbamoyl phosphate  (chloroplast)
   Genes: ATws_4_1G36770

2. 2-(Nomega-L-arginino)succinate arginine-lyase (fumarate-forming) (reversible), EC 4.3.2.1
   L-Arginine + 2 H+, proton + Fumarate => N-(L-Arginino)succinate  (chloroplast)
   Genes: ATws_4_5G19130

3. 2-(Nomega-L-arginino)succinate arginine-lyase (fumarate-forming), EC 4.3.2.1
   N-(L-Arginino)succinate => L-Arginine + 2 H+, proton + Fumarate  (chloroplast)
   Genes: ATws_4_5G19130

4. Carbamoyl-phosphate:L-ornithine carbamoyltransferase, EC 2.1.3.3
   L-Ornithine + Carbamoyl phosphate => Orthophosphate + L-Citrulline  (chloroplast)
   Genes: ATws_4_1G68000

5. Carbamoyl-phosphate:L-ornithine carbamoyltransferase (reversible), EC 2.1.3.3
   Orthophosphate + L-Citrulline => L-Ornithine + Carbamoyl phosphate  (chloroplast)
   Genes: ATws_4_1G68000

6. L-Citrulline:L-aspartate ligase (AMP-forming), EC 6.3.4.5
   Adenosine 5-triphosphate + Aspartate + L-Citrulline => Adenosine 5-monophosphate + Diphosphate, Pyrophosphate + N-(L-Arginino)succinate  (chloroplast)
   Genes: ATws_4_4G32010

7. rxn07456, EC 6.3.5.5
   2 Adenosine 5-triphosphate + Bicarbonate + Ammonia => 2 Adenosine 5-diphosphate + Orthophosphate + 2 H+, proton + Carbamoyl phosphate  (chloroplast)
   Genes: ATws_4_3G36590

Genes: ATws_4_5G19130, ATws_4_1G68000, ATws_4_4G32010, ATws_4_1G36770, ATws_4_3G36590

Subsystem: MetaCyc:urea cycle